One subsystem of IAI1 (AuReMe/MeneVal), a genome-scale metabolic model of an organism or community that the file does not name: 3 reactions and 2 genes.

- ATP + urea + CO2 + H2O → 2 H+ + ADP + phosphate + urea-1-carboxylate in the cytosol. Urea carboxylase, encoded by ECIAI1_0686.
- urea-1-carboxylate + H2O → 2 carbamate + H+ in the cytosol. RXN-20065, encoded by (ECIAI1_0685) or (ECIAI1_0686).
- carbamate + 2 H+ → CO2 + ammonium in the cytosol. cyanase, no gene assigned.

Genes: ECIAI1_0685, ECIAI1_0686

Subsystem: urea degradation I